Reactions with no subsystem in Phytophthora infestans (part 7 of 8)
Subsystem of 16bestgem Phytophthora infestans, a genome-scale metabolic model of Phytophthora infestans. It holds 1019 reactions and 3378 genes.

- 3 S-adenosyl-L-methionine + a [histone H3]-L-lysine-27 → a [histone H3] N6,N6,N6-trimethyl-L-lysine-27 + 3 H+ + 3 S-adenosyl-L-homocysteine in the cytosol. RXN-20618, encoded by (PITG_19161T0) or (PITG_00531T0) or (PITG_11110T0) or (PITG_14885T0) or (PITG_16197T0) or (PITG_04185T0 and PITG_20502T0) or (PITG_17600T0) or (PITG_01162T0 and PITG_03984T0) or (PITG_00342T0) or (PITG_00530T0) or (PITG_06409T0) or (PITG_07852T0) or (PITG_02536T0) or (PITG_05279T0) or (PITG_05692T0) or (PITG_00982T0) or (PITG_00474T0) or (PITG_05564T0 and PITG_14137T0) or (PITG_22203T0 and PITG_22122T0 and PITG_20504T0) or (PITG_02426T0) or (PITG_08602T0) or (PITG_17996T0) or (PITG_05654T0) or (PITG_12169T0 and PITG_10068T0 and PITG_02096T0 and PITG_13837T0) or (PITG_17292T0) or (PITG_07205T0 and PITG_14431T0) or (PITG_01519T0) or (PITG_04991T0) or (PITG_19099T0) or (PITG_01647T0) or (PITG_17767T0) or (PITG_17442T0 and PITG_21387T0 and PITG_08391T0 and PITG_05161T0 and PITG_20932T0 and PITG_07123T0 and PITG_09214T0 and PITG_04356T0 and PITG_11640T0 and PITG_20661T0 and PITG_14537T0 and PITG_15598T0 and PITG_14184T0 and PITG_11355T0 and PITG_20021T0 and PITG_08078T0 and PITG_20991T0 and PITG_07113T0 and PITG_09083T0 and PITG_00145T0 and PITG_12738T0 and PITG_21040T0 and PITG_14892T0 and PITG_10466T0 and PITG_04819T0 and PITG_11330T0 and PITG_21439T0 and PITG_20662T0 and PITG_00644T0 and PITG_15327T0 and PITG_08077T0) or (PITG_14137T0) or (PITG_03401T0) or (PITG_02096T0) or (PITG_12169T0) or (PITG_00145T0) or (PITG_00931T0) or (PITG_02956T0) or (PITG_13838T0 and PITG_13836T0) or (PITG_10068T0) or (PITG_09829T0) or (PITG_13837T0) or (PITG_05564T0) or (PITG_01166T0) or (PITG_23160T0) or (PITG_04644T0) or (PITG_04002T0) or (PITG_08136T0) or (PITG_13029T0) or (PITG_04990T0) or (PITG_09786T0) or (PITG_20541T0 and PITG_11257T0 and PITG_08819T0 and PITG_12633T0 and PITG_09464T0 and PITG_12539T0) or (PITG_00980T0) or (PITG_16871T0 and PITG_13462T0 and PITG_13436T0 and PITG_13422T0 and PITG_01328T0 and PITG_06227T0) or (PITG_19146T0) or (PITG_12169T0 and PITG_10068T0 and PITG_13837T0) or (PITG_00054T0 and PITG_00222T0) or (PITG_17763T0 and PITG_19210T0 and PITG_12923T0 and PITG_01162T0 and PITG_03984T0 and PITG_08614T0 and PITG_06123T0 and PITG_03320T0 and PITG_08239T0 and PITG_09695T0) or (PITG_02801T0 and PITG_02800T0) or (PITG_09988T0) or (PITG_04990T0 and PITG_04991T0) or (PITG_01794T0) or (PITG_16049T0) or (PITG_05563T0) or (PITG_02181T0) or (PITG_06292T0) or (PITG_15062T0) or (PITG_10181T0) or (PITG_09123T0) or (PITG_15246T0) or (PITG_01276T0) or (PITG_12774T0) or (PITG_14169T0) or (PITG_09894T0) or (PITG_20476T0) or (PITG_19972T0) or (PITG_08353T0) or (PITG_05574T0) or (PITG_12780T0) or (PITG_05949T0) or (PITG_18943T0) or (PITG_01547T0) or (PITG_02095T0) or (PITG_11752T0) or (PITG_12773T0) or (PITG_15438T0).
- 3 S-adenosyl-L-methionine + a [histone H3]-L-lysine-79 → 3 S-adenosyl-L-homocysteine + a [histone H3] N6,N6,N6-trimethyl-L-lysine-79 + 3 H+ in the cytosol. RXN-20620, encoded by (PITG_04185T0 and PITG_20502T0) or (PITG_02426T0) or (PITG_08602T0) or (PITG_17600T0) or (PITG_07852T0) or (PITG_00474T0) or (PITG_17292T0) or (PITG_14885T0) or (PITG_01162T0 and PITG_03984T0) or (PITG_05564T0 and PITG_14137T0) or (PITG_02536T0) or (PITG_05279T0) or (PITG_06409T0) or (PITG_22203T0 and PITG_22122T0 and PITG_20504T0) or (PITG_17996T0) or (PITG_19161T0) or (PITG_11110T0) or (PITG_05692T0) or (PITG_00342T0) or (PITG_16197T0) or (PITG_07205T0 and PITG_14431T0) or (PITG_01519T0) or (PITG_04991T0) or (PITG_19099T0) or (PITG_01647T0) or (PITG_17767T0) or (PITG_17442T0 and PITG_21387T0 and PITG_08391T0 and PITG_05161T0 and PITG_20932T0 and PITG_07123T0 and PITG_09214T0 and PITG_04356T0 and PITG_11640T0 and PITG_20661T0 and PITG_14537T0 and PITG_15598T0 and PITG_14184T0 and PITG_11355T0 and PITG_20021T0 and PITG_08078T0 and PITG_20991T0 and PITG_07113T0 and PITG_09083T0 and PITG_00145T0 and PITG_12738T0 and PITG_21040T0 and PITG_14892T0 and PITG_10466T0 and PITG_04819T0 and PITG_11330T0 and PITG_21439T0 and PITG_20662T0 and PITG_00644T0 and PITG_15327T0 and PITG_08077T0) or (PITG_14137T0) or (PITG_03401T0) or (PITG_02096T0) or (PITG_12169T0) or (PITG_00145T0) or (PITG_00931T0) or (PITG_02956T0) or (PITG_13838T0 and PITG_13836T0) or (PITG_10068T0) or (PITG_09829T0) or (PITG_13837T0) or (PITG_05564T0) or (PITG_00530T0) or (PITG_20541T0 and PITG_11257T0 and PITG_08819T0 and PITG_12633T0 and PITG_09464T0 and PITG_12539T0) or (PITG_01166T0) or (PITG_23160T0) or (PITG_00531T0) or (PITG_00982T0) or (PITG_04644T0) or (PITG_04002T0) or (PITG_08136T0) or (PITG_13029T0) or (PITG_04990T0) or (PITG_09786T0) or (PITG_00980T0) or (PITG_16871T0 and PITG_13462T0 and PITG_13436T0 and PITG_13422T0 and PITG_01328T0 and PITG_06227T0) or (PITG_19146T0) or (PITG_12169T0 and PITG_10068T0 and PITG_13837T0) or (PITG_00054T0 and PITG_00222T0) or (PITG_17763T0 and PITG_19210T0 and PITG_12923T0 and PITG_01162T0 and PITG_03984T0 and PITG_08614T0 and PITG_06123T0 and PITG_03320T0 and PITG_08239T0 and PITG_09695T0) or (PITG_05654T0) or (PITG_02801T0 and PITG_02800T0) or (PITG_09988T0) or (PITG_04990T0 and PITG_04991T0) or (PITG_01794T0) or (PITG_12169T0 and PITG_10068T0 and PITG_02096T0 and PITG_13837T0) or (PITG_16049T0) or (PITG_05563T0) or (PITG_02181T0) or (PITG_06292T0) or (PITG_15062T0) or (PITG_10181T0) or (PITG_09123T0) or (PITG_15246T0) or (PITG_01276T0) or (PITG_12774T0) or (PITG_14169T0) or (PITG_09894T0) or (PITG_20476T0) or (PITG_19972T0) or (PITG_08353T0) or (PITG_05574T0) or (PITG_12780T0) or (PITG_05949T0) or (PITG_18943T0) or (PITG_01547T0) or (PITG_02095T0) or (PITG_11752T0) or (PITG_12773T0) or (PITG_15438T0).
- protoheme + geranylgeranyl diphosphate + H2O → ferroheme oP2 + diphosphate in the cytosol. RXN-20645, encoded by (PITG_22643T0 and PITG_14809T0) or (PITG_12264T0).
- a phytosphingosine + ATP → a phytosphingosine 1-phosphate + ADP + H+ in the cytosol. RXN-20648, encoded by (PITG_19884T0) or (PITG_13545T0) or (PITG_13546T0 and PITG_19886T0) or (PITG_19886T0) or (PITG_13546T0) or (PITG_19809T0) or (PITG_02272T0).
- 2-hydroxy-dADP + H2O → 2-hydroxy-dAMP + phosphate + H+ in the cytosol. RXN-20669, encoded by (PITG_07866T0) or (PITG_08713T0) or (PITG_12163T0) or (PITG_18710T0).
- a reduced glutaredoxin + an organic hydroperoxide → an oxidized glutaredoxin + H2O + an alcohol in the cytosol. RXN-20687, encoded by (PITG_20585T0 and PITG_00585T0) or (PITG_19154T0) or (PITG_00850T0) or (PITG_00986T0) or (PITG_14846T0 and PITG_14847T0) or (PITG_15504T0 and PITG_15492T0) or (PITG_15492T0) or (PITG_15504T0) or (PITG_00716T0) or (PITG_00715T0).
- a [lipoyl-carrier protein]-N6-[(R)-dihydrolipoyl]-L-lysine + an organic hydroperoxide → a [lipoyl-carrier protein]-N6-[(R)-lipoyl]-L-lysine + H2O + an alcohol in the cytosol. RXN-20690, encoded by (PITG_20585T0 and PITG_00585T0) or (PITG_19154T0) or (PITG_00850T0) or (PITG_00986T0) or (PITG_15504T0 and PITG_15492T0) or (PITG_15492T0) or (PITG_15504T0) or (PITG_14846T0 and PITG_14847T0) or (PITG_00716T0) or (PITG_00715T0).
- 4-nitrophenyl butanoate + H2O → 4-nitrophenol + butanoate + 2 H+ in the cytosol. RXN-20738, encoded by PITG_06710T0.
- 4-nitrophenyl palmitate + H2O → 4-nitrophenol + palmitate + 2 H+ in the cytosol. RXN-20739, encoded by PITG_06710T0.
- phenyl acetate + H2O → phenol + acetate + H+ in the cytosol. aryl-ester hydrolase, encoded by PITG_06710T0.
- 2 a siderophore-bound Fe(III) + NADH + H+ → 2 a siderophore + NAD+ + 2 Fe2+ in the cytosol. RXN-20768, encoded by (PITG_03236T0) or (PITG_17089T0) or (PITG_04250T0 and PITG_04291T0 and PITG_04264T0) or (PITG_04582T0) or (PITG_02771T0) or (PITG_16831T0) or (PITG_01233T0) or (PITG_01324T0) or (PITG_01324T0 and PITG_02771T0 and PITG_04291T0 and PITG_16832T0 and PITG_04264T0 and PITG_04250T0 and PITG_04582T0).
- Fe3+ + a reduced c-type cytochrome ⇌ Fe2+ + an oxidized c-type cytochrome in the cytosol. iron-cytochrome-c reductase, encoded by (PITG_10160T0 and PITG_10173T0) or (PITG_20074T0 and PITG_00190T0) or (PITG_10175T0).
- L-ascorbate + 2 an oxidized c-type cytochrome → dehydroascorbate + 2 a reduced c-type cytochrome + 2 H+ in the cytosol. RXN-12876, no gene assigned.
- hydrogen peroxide + 2 a reduced c-type cytochrome + 2 H+ → 2 H2O + 2 an oxidized c-type cytochrome in the cytosol. apocytochrome c peroxidase, encoded by (PITG_15286T0 and PITG_05003T0) or (PITG_00492T0) or (PITG_01794T0).
- L-galactono-1,4-lactone + 4 an oxidized c-type cytochrome → dehydroascorbate + 4 a reduced c-type cytochrome + 5 H+ in the cytosol. L-galactonolactone dehydrogenase, encoded by (PITG_00257T0) or (PITG_05465T0).
- H2O + H+ + dehydroascorbate → dehydroascorbate (bicyclic form) in the cytosol. RXN-12862, no gene assigned.
- dehydroascorbate (bicyclic form) → H+ + 2,3-didehydro-L-gulonate in the cytosol. dehydroascorbate hydrolase, no gene assigned.
- 4 Fe2+ + 4 H+ + dioxygen → 4 Fe3+ + 2 H2O in the cytosol. Fe(II):oxygen oxidoreductase, encoded by PITG_01287T0.
- ATP [cytosol] + an oligomycin [cytosol] + H2O [cytosol] → ADP [cytosol] + phosphate [cytosol] + an oligomycin [extracellular]. RXN-20868, encoded by (PITG_15900T0) or (PITG_05217T0 and PITG_05203T0 and PITG_19659T0 and PITG_13590T0 and PITG_05206T0 and PITG_05204T0 and PITG_05218T0 and PITG_05211T0).
- a (2E,4E)-2,4-dienoyl-CoA + NADPH + H+ → a (2E)-2-enoyl-CoA + NADP+ in the cytosol. 2,4-dienoyl-CoA reductase (NADPH), encoded by (PITG_00703T0) or (PITG_15640T0) or (PITG_13341T0) or (PITG_02276T0 and PITG_13341T0 and PITG_02274T0 and PITG_02275T0) or (PITG_22873T0 and PITG_00690T0) or (PITG_00703T0 and PITG_22873T0 and PITG_00690T0).
- a (2E,4Z)-2,4-dienoyl-CoA + NADPH + H+ → a (2E)-2-enoyl-CoA + NADP+ in the cytosol. RXN-20995, encoded by (PITG_15640T0) or (PITG_00703T0 and PITG_22873T0 and PITG_00690T0) or (PITG_00703T0) or (PITG_13341T0) or (PITG_02276T0 and PITG_13341T0 and PITG_02274T0 and PITG_02275T0) or (PITG_22873T0 and PITG_00690T0).
- 3 S-adenosyl-L-methionine + arsenic triglutathione + 3 a reduced thioredoxin → 3 S-adenosyl-L-homocysteine + trimethylarsane + 3 glutathione + 3 an oxidized thioredoxin + 3 H+ in the cytosol. RXN-21028, encoded by PITG_00572T0.
- 1-piperideine-2-carboxylate + H+ ⇌ 1,4,5,6-tetrahydropyridine-2-carboxylate in the cytosol. RXN-21031, no gene assigned.
- β-Gal-(1→6)-β-Gal-(1→6)-Gal + H2O → Galactose + β-D-galactopyranosyl-(1→6)-D-galactopyranose in the cytosol. RXN-21049, encoded by (PITG_12339T0 and PITG_06134T0 and PITG_03299T0) or (PITG_03357T0) or (PITG_03358T0).
- hydroxypyruvate + CoA + NAD+ → glycolyl-CoA + CO2 + NADH in the cytosol. RXN-21229, encoded by (PITG_03277T0) or (PITG_19161T0) or (PITG_06108T0).
- glycolyl-CoA + L-carnitine ⇌ O-glycolyl-L-carnitine + CoA in the cytosol. RXN-21226, encoded by (PITG_17907T0) or (PITG_13753T0 and PITG_10052T0) or (PITG_13753T0) or (PITG_10052T0).
- a 6,7-dihydropteridine → a 7,8-dihydropteridine in the cytosol. RXN-21230, no gene assigned.
- a purine base lesion in DNA + H2O → a [DNA]-nucleotide-3'-phosphate + a 5'-phospho-[DNA] + 4-oxo-2-pentenal + a modified nucleobase in the cytosol. oxidized purine nucleobase lesion DNA N-glycosylase, encoded by PITG_08959T0.
- menaquinone-9 [cytosol] + 5 H+ [cytosol] + NADH [cytosol] → 4 H+ [extracellular] + menaquinol-9 [cytosol] + NAD+ [cytosol]. RXN-21415, encoded by (PITG_09016T0 and PITG_09031T0 and PITG_09015T0) or (PITG_14848T0 and PITG_14863T0) or (PITG_06815T0) or (PITG_14612T0) or (PITG_13683T0) or (PITG_01781T0) or (PITG_16670T0) or (PITG_11999T0) or (PITG_14223T0) or (PITG_12520T0) or (PITG_19880T0) or (PITG_13672T0) or (PITG_13728T0) or (PITG_12309T0) or (PITG_09436T0) or (PITG_09472T0) or (PITG_09438T0) or (PITG_03033T0) or (PITG_11795T0) or (PITG_08565T0) or (PITG_20173T0 and PITG_07860T0) or (PITG_13727T0) or (PITG_09016T0 and PITG_09032T0 and PITG_09031T0 and PITG_09015T0) or (PITG_23229T0) or (PITG_11653T0 and PITG_04794T0) or (PITG_11036T0) or (PITG_11561T0) or (PITG_09032T0) or (PITG_14849T0) or (PITG_02223T0).
- glutaramate + H2O → glutarate + ammonium in the cytosol. RXN-21417, encoded by (PITG_08626T0) or (PITG_13371T0) or (PITG_05539T0).
- menaquinone-9 + NADH + H+ → menaquinol-9 + NAD+ in the cytosol. RXN-21546, encoded by (PITG_14848T0 and PITG_14863T0) or (PITG_14849T0) or (PITG_03240T0) or (PITG_02223T0).
- α-L-fucopyranosyl-(1→6)-D-galactopyranose + H2O → L-fucopyranose + Galactose in the cytosol. RXN-21816, encoded by (PITG_16206T0 and PITG_16205T0) or (PITG_16205T0) or (PITG_16206T0) or (PITG_16177T0).
- 17β-estradiol + NAD+ ⇌ estrone + NADH + H+ in the cytosol. Estradiol-17beta:NAD+ 17-oxidoreductase, encoded by PITG_05939T0.
- 11β-hydroxytestosterone + NAD+ ⇌ 11β-hydroxyandrostenedione + NADH + H+ in the cytosol. 11beta,17beta-dihydroxy-4-androsten-3-one:NAD+ 17-oxidoreductase, encoded by PITG_05939T0.
- 11-oxotestosterone + NAD+ ⇌ 11-oxoandrostenedione + NADH + H+ in the cytosol. RXN-22015, encoded by PITG_05939T0.
- 5α-dihydrotestosterone + NAD+ ⇌ 5α-androstanedione + NADH + H+ in the cytosol. RXN-22016, encoded by PITG_05939T0.
- 11β-hydroxydihydrotestosterone + NAD+ → 11β-hydroxy-5α-androstanedione + NADH + H+ in the cytosol. RXN-22022, encoded by PITG_05939T0.
- Nω-phosphocreatine → creatinine + phosphate in the cytosol. rxn05129, no gene assigned.
- Nω-phosphocreatine → creatinine phosphate + H2O in the cytosol. RXN-22062, no gene assigned.
- creatinine phosphate + H2O → creatinine + phosphate in the cytosol. RXN-22063, no gene assigned.
- GDP-α-D-glucose + α-D-mannose 1-phosphate → α-D-glucopyranose 1-phosphate + GDP-α-D-mannose in the cytosol. RXN-22065, encoded by PITG_02903T0.
- arachidonoyl-CoA + L-carnitine → CoA + O-arachidonyl-L-carnitine in the cytosol. RXN-22185, encoded by (PITG_08017T0) or (PITG_05664T0).
- hydrosulfide ⇌ S2- + H+ in the cytosol. RXN-22287, no gene assigned.
- arsenite ⇌ arsenite2- + H+ in the cytosol. RXN-22316, no gene assigned.
- arsenite2- ⇌ arsenite3- + H+ in the cytosol. RXN-22317, no gene assigned.
- antimonous acid ⇌ antimonite + 3 H+ in the cytosol. RXN-22328, no gene assigned.
- S-adenosyl-L-methionine + arsenic triglutathione + a reduced thioredoxin + 2 H2O → S-adenosyl-L-homocysteine + methylarsonous acid + H+ + an oxidized thioredoxin + 3 glutathione in the cytosol. RXN-22330, encoded by PITG_00572T0.
- a reduced thioredoxin + S-adenosyl-L-methionine + roxarsone (III)-glutathione complex + H2O → S-adenosyl-L-homocysteine + 2 glutathione + methylroxarsone (III) + an oxidized thioredoxin in the cytosol. RXN-22358, encoded by PITG_00572T0.
- S-adenosyl-L-methionine + HAPA (III)-glutathione complex + H2O + a reduced thioredoxin → S-adenosyl-L-homocysteine + (3-amino-4-hydroxyphenyl)(methyl)arsinous acid + 2 glutathione + an oxidized thioredoxin + H+ in the cytosol. RXN-22363, encoded by PITG_00572T0.
- ATP [cytosol] + a penicillin [cytosol] + H2O [cytosol] → ADP [cytosol] + a penicillin [extracellular] + phosphate [cytosol] + H+ [cytosol]. RXN-22383, encoded by (PITG_15900T0) or (PITG_05217T0 and PITG_05203T0 and PITG_19659T0 and PITG_13590T0 and PITG_05206T0 and PITG_05204T0 and PITG_05218T0 and PITG_05211T0).
- ATP [cytosol] + a macrolide antibiotic [cytosol] + H2O [cytosol] → ADP [cytosol] + a macrolide antibiotic [extracellular] + phosphate [cytosol] + H+ [cytosol]. RXN-22384, encoded by (PITG_15900T0) or (PITG_05217T0 and PITG_05203T0 and PITG_19659T0 and PITG_13590T0 and PITG_05206T0 and PITG_05204T0 and PITG_05218T0 and PITG_05211T0).
- dihydrogen phosphate ⇌ phosphate + H+ in the cytosol. RXN-22388, no gene assigned.
- ATP [cytosol] + antimonous acid [cytosol] + H2O [cytosol] → ADP [cytosol] + phosphate [cytosol] + antimonous acid [extracellular] + H+ [cytosol]. RXN-22389, encoded by (PITG_05730T0 and PITG_05733T0) or (PITG_17787T0).
- UDP-N-acetyl-α-D-muramoyl-L-alanyl-γ-D-glutamyl-meso-2,6-diaminopimeloyl-D-alanyl-D-lactate + di-trans,octa-cis-undecaprenyl phosphate → Und-PP-Mur2Ac-L-Ala-γ-D-Glu-DAP-D-Ala-D-Lac + UMP in the cytosol. RXN-22610, encoded by PITG_19999T0.
- a reduced thioredoxin + an organic hydroperoxide → H2O + an alcohol + an oxidized thioredoxin in the cytosol. RXN0-5468, encoded by (PITG_00850T0) or (PITG_20585T0 and PITG_00585T0) or (PITG_19154T0) or (PITG_00986T0) or (PITG_15504T0 and PITG_15492T0) or (PITG_15492T0) or (PITG_15504T0) or (PITG_18991T0) or (PITG_14846T0 and PITG_14847T0) or (PITG_00716T0) or (PITG_00715T0).
- a reduced thioredoxin + hydrogen peroxide → an oxidized thioredoxin + 2 H2O in the cytosol. RXN0-267, encoded by (PITG_20585T0 and PITG_00585T0) or (PITG_00850T0) or (PITG_19154T0) or (PITG_14846T0 and PITG_14847T0) or (PITG_15504T0 and PITG_15492T0) or (PITG_00986T0) or (PITG_15492T0) or (PITG_15504T0) or (PITG_18991T0) or (PITG_00716T0) or (PITG_00715T0).
- benzyl alcohol + NADP+ ⇌ benzaldehyde + NADPH + H+ in the cytosol. RXN-22623, encoded by PITG_13448T0 and PITG_13165T0 and PITG_10264T0 and PITG_21053T0 and PITG_04031T0.
- a (2E)-unsaturated fatty acid + a soluble [acyl-carrier protein] + ATP → diphosphate + a (2E)-unsaturated fatty acyl-[acp] + AMP in the cytosol. medium-chain fatty acid-CoA ligase, encoded by (PITG_06566T0 and PITG_11656T0 and PITG_06570T0 and PITG_06574T0 and PITG_11655T0) or (PITG_01295T0).
- a (3R)-3-isocyanyl-fatty acid + a soluble [acyl-carrier protein] + ATP → a (3R)-3-isocyanyl-fatty acyl-[acp] + AMP + diphosphate in the cytosol. medium-chain fatty acid-CoA ligase, encoded by (PITG_06566T0 and PITG_11656T0 and PITG_06570T0 and PITG_06574T0 and PITG_11655T0) or (PITG_01295T0).
- folate + NADPH + H+ → 7,8-dihydrofolate monoglutamate + NADP+ in the cytosol. Dihydrofolate:NADP+ oxidoreductase, encoded by (PITG_06749T0) or (PITG_13312T0) or (PITG_17295T0).
- 7,8-dihydrofolate monoglutamate + NADPH + H+ → 5,6,7,8-tetrahydrofolate + NADP+ in the cytosol. 5,6,7,8-Tetrahydrofolate:NADP+ oxidoreductase, encoded by (PITG_06749T0) or (PITG_13312T0) or (PITG_17295T0).
- D-erythrose 4-phosphate ⇌ D-threose 4-phosphate in the cytosol. RXN-22715, encoded by PITG_03992T0 and PITG_20687T0.
- L-Arabinofuranose ⇌ L-ribulofuranose in the cytosol. RXN-22739, encoded by PITG_07905T0.
- L-ribulofuranose ⇌ β-L-ribofuranse in the cytosol. RXN-22740, encoded by PITG_07905T0.
- β-D-glucosyl-N-hexadecanoylsphingosine + H2O → N-hexadecanoylsphingosine + D-glucopyranose in the cytosol. RXN-22895, encoded by (PITG_08001T0 and PITG_08004T0 and PITG_08000T0 and PITG_08002T0) or (PITG_17508T0 and PITG_08004T0 and PITG_08001T0 and PITG_08000T0 and PITG_17500T0 and PITG_17501T0 and PITG_17509T0 and PITG_09101T0 and PITG_08002T0 and PITG_04207T0 and PITG_17506T0 and PITG_04254T0 and PITG_19939T0 and PITG_17502T0 and PITG_04255T0 and PITG_08191T0 and PITG_17507T0) or (PITG_17508T0 and PITG_17502T0 and PITG_17500T0 and PITG_17501T0 and PITG_17509T0 and PITG_09101T0 and PITG_17506T0 and PITG_19939T0 and PITG_04254T0 and PITG_04207T0 and PITG_04255T0 and PITG_08191T0 and PITG_17507T0) or (PITG_17508T0) or (PITG_17507T0) or (PITG_17506T0) or (PITG_17500T0 and PITG_17501T0 and PITG_17509T0 and PITG_09101T0 and PITG_04254T0 and PITG_19939T0 and PITG_04255T0 and PITG_04207T0 and PITG_08191T0).
- β-D-glucosyl-(1↔1')-N-hexadecanoylsphinganine + H2O → N-(hexadecanoyl)-sphinganine + Galactose in the cytosol. RXN-22897, encoded by (PITG_08001T0 and PITG_08004T0 and PITG_08000T0 and PITG_08002T0) or (PITG_17508T0 and PITG_08004T0 and PITG_08001T0 and PITG_08000T0 and PITG_17500T0 and PITG_17501T0 and PITG_17509T0 and PITG_09101T0 and PITG_08002T0 and PITG_04207T0 and PITG_17506T0 and PITG_04254T0 and PITG_19939T0 and PITG_17502T0 and PITG_04255T0 and PITG_08191T0 and PITG_17507T0) or (PITG_17508T0 and PITG_17502T0 and PITG_17500T0 and PITG_17501T0 and PITG_17509T0 and PITG_09101T0 and PITG_17506T0 and PITG_19939T0 and PITG_04254T0 and PITG_04207T0 and PITG_04255T0 and PITG_08191T0 and PITG_17507T0) or (PITG_17508T0) or (PITG_17507T0) or (PITG_17506T0) or (PITG_17500T0 and PITG_17501T0 and PITG_17509T0 and PITG_09101T0 and PITG_04254T0 and PITG_19939T0 and PITG_04255T0 and PITG_04207T0 and PITG_08191T0).
- S-adenosyl-L-methionine + a pseudouridine in rRNA → S-adenosyl-L-homocysteine + an N1-methyl-pseudouridine in rRNA + H+ in the cytosol. RXN-22909, encoded by PITG_00142T0.
- 2-dehydropantoate + NADH + H+ → (S)-pantoate + NAD+ in the cytosol. 2-dehydropantoate 2-reductase, encoded by (PITG_08805T0) or (PITG_02268T0) or (PITG_11161T0) or (PITG_14768T0) or (PITG_08410T0).
- 4 L-ascorbate + dioxygen + 4 H+ → 4 monodehydroascorbate radical + 2 H2O in the cytosol. AA oxidase, encoded by PITG_17302T0 and PITG_17303T0 and PITG_17323T0.
- geranylgeranyl diphosphate + a protein that ends with a CaaL sequence → a geranylgeranylated protein that ends with a CaaL sequence + diphosphate in the cytosol. GGTase-I, encoded by (PITG_22569T0 and PITG_03219T0) or (PITG_04225T0 and PITG_04226T0 and PITG_04204T0 and PITG_22132T0) or (PITG_22353T0 and PITG_19200T0) or (PITG_11142T0).
- 4a-hydroxy-L-erythro-5,6,7,8-tetrahydrobiopterin → (6R)-L-erythro-6,7-dihydrobiopterin + H2O in the cytosol. (6R)-6-(L-erythro-1,2-dihydroxypropyl)-5,6,7,8-tetrahydro-4a-hydroxypterin hydro-lyase [(6R)-6-(L-erythro-1,2-dihydroxypropyl)-7,8-dihydro-6H-pterin-forming], encoded by (PITG_13586T0 and PITG_05853T0 and PITG_05851T0 and PITG_05850T0) or (PITG_21202T0).
- (6R)-L-erythro-6,7-dihydrobiopterin → L-erythro-7,8-dihydrobiopterin in the cytosol. RXN-21000, no gene assigned.
- S-(2-hydroxyacyl)glutathione + H2O → glutathione + a 2-hydroxy carboxylate + H+ in the cytosol. RXN-7919, encoded by (PITG_12946T0) or (PITG_01689T0).
- O-phosphoethanolamine + H2O → ethanolamine + phosphate in the cytosol. Phosphoethanolamine phosphohydrolase, encoded by PITG_06874T0 and PITG_14976T0.
- histidinol + 2 NAD+ + H2O → L-histidine + 2 NADH + 3 H+ in the cytosol. L-Histidinol:NAD+ oxidoreductase, encoded by (PITG_09698T0) or (PITG_15294T0).
- a protein-L-methionine-(S)-S-oxide + a reduced thioredoxin → a [protein]-L-methionine + an oxidized thioredoxin + H2O in the cytosol. MsrA, encoded by (PITG_15881T0) or (PITG_12536T0) or (PITG_12313T0) or (PITG_10514T0 and PITG_18624T0) or (PITG_23065T0) or (PITG_15871T0).
- (6R)-6-pyruvoyl-5,6,7,8-tetrahydropterin + 2 NADPH + 2 H+ → (6R)-L-erythro-5,6,7,8-tetrahydrobiopterin + 2 NADP+ in the cytosol. rxn11742, encoded by (PITG_15704T0 and PITG_11445T0) or (PITG_23058T0).
- arachidoyl-CoA + dodecan-1-ol ⇌ dodecyl icosanoate + CoA in the cytosol. 1-dodecanol-O-arachinoyltransferase, encoded by (PITG_12278T0) or (PITG_03074T0) or (PITG_11677T0).
- H+ + (2E)-2-butylidene-4-hydroxy-5-methyl-3(2H)-furanone + NADPH → 2-butyl-4-hydroxy-5-methyl-3(2H)-furanone + NADP+ in the cytosol. RXN-9565, encoded by (PITG_18334T0) or (PITG_18340T0) or (PITG_11989T0) or (PITG_18367T0) or (PITG_20849T0) or (PITG_18339T0) or (PITG_08517T0) or (PITG_08516T0) or (PITG_03502T0) or (PITG_03501T0) or (PITG_22627T0) or (PITG_18342T0).
- (2E)-4-hydroxy-5-methyl-2-propylidene-3(2H)-furanone + NADPH + H+ → 4-hydroxy-5-methyl-2-propyl-3(2H)-furanone + NADP+ in the cytosol. RXN-9567, encoded by (PITG_18334T0) or (PITG_18340T0) or (PITG_11989T0) or (PITG_18367T0) or (PITG_20849T0) or (PITG_18339T0) or (PITG_08517T0) or (PITG_08516T0) or (PITG_03502T0) or (PITG_03501T0) or (PITG_22627T0) or (PITG_18342T0).
- a primary amine + H2O + dioxygen + H+ → an aldehyde + ammonium + hydrogen peroxide in the cytosol. CAO (ambiguous), encoded by (PITG_03731T0 and PITG_03055T0) or (PITG_14911T0) or (PITG_01941T0) or (PITG_01064T0 and PITG_22200T0) or (PITG_06972T0) or (PITG_03730T0).
- CDP-choline + H2O → CMP + phosphocholine + 2 H+ in the cytosol. ADPRibase-Mn, encoded by PITG_00701T0.
- 3-hydroxy-cis,cis-muconate ⇌ 2-maleylacetate in the cytosol. rxn02746, no gene assigned.
- H2O + a β-D-fructofuranoside → a glycoside + β-D-fructofuranose in the cytosol. RXN-9985, encoded by (PITG_14243T0 and PITG_14238T0 and PITG_14237T0) or (PITG_09889T0 and PITG_09888T0).
- H+ + an adenosine34 in [tRNAArg2] + H2O → an inosine34 in [tRNAArg2] + ammonium in the cytosol. RXN0-1081, encoded by (PITG_16336T0) or (PITG_04666T0 and PITG_20401T0) or (PITG_07316T0).
- [glycine cleavage system lipoyl-carrier protein]-L-lysine + ATP + (R)-lipoate → AMP + diphosphate + a [glycine-cleavage complex H protein] N6-[(R)-lipoyl]-L-lysine + H+ in the cytosol. lipoate--GcvH protein ligase, encoded by (PITG_03498T0) or (PITG_14886T0) or (PITG_14852T0) or (PITG_00271T0).
- a uridine in tRNA + NADPH + H+ → a 5,6-dihydrouridine in tRNA + NADP+ in the cytosol. dihydrouridine synthase, encoded by (PITG_02557T0) or (PITG_18868T0) or (PITG_19868T0) or (PITG_14136T0).
- S-adenosyl-L-methionine + trans-aconitate → S-adenosyl-L-homocysteine + (E)-3-(methoxycarbonyl)pent-2-enedioate in the cytosol. S-adenosyl-L-methionine:(E)-prop-1-ene-1,2,3-tricarboxylate, encoded by PITG_22688T0 and PITG_10108T0.
- DNA with adenine:7,8-dihydro-8-oxoguanine mismatch + H2O → a DNA containing an apurinic/apyrimidinic site + adenine in the cytosol. purine-specific mismatch base pair DNA N-glycosylase, encoded by PITG_14397T0.
- a reduced thioredoxin + hydrogen peroxide → an oxidized thioredoxin + 2 H2O in the cytosol. RXN0-267, encoded by (PITG_19154T0) or (PITG_00850T0) or (PITG_20585T0 and PITG_00585T0) or (PITG_00986T0) or (PITG_15504T0 and PITG_15492T0) or (PITG_15492T0) or (PITG_15504T0) or (PITG_18991T0) or (PITG_14846T0 and PITG_14847T0) or (PITG_00716T0) or (PITG_00715T0).
- H+ + hydroxypyruvate + NADPH → D-glycerate + NADP+ in the cytosol. hydroxypyruvate reductase (NADP+), encoded by (PITG_04031T0 and PITG_21053T0) or (PITG_04032T0) or (PITG_06444T0).
- H2O + a supercoiled duplex DNA + ATP → ADP + phosphate + 2 a single stranded DNA in the cytosol. RXN0-4261, encoded by (PITG_07399T0) or (PITG_16527T0) or (PITG_10083T0) or (PITG_08492T0) or (PITG_12346T0) or (PITG_13336T0) or (PITG_15053T0) or (PITG_08886T0) or (PITG_11812T0) or (PITG_08392T0) or (PITG_00223T0) or (PITG_04527T0) or (PITG_00401T0) or (PITG_13790T0) or (PITG_11912T0) or (PITG_09442T0) or (PITG_04426T0) or (PITG_11497T0) or (PITG_03076T0) or (PITG_16267T0 and PITG_06564T0 and PITG_16103T0 and PITG_03036T0 and PITG_03038T0 and PITG_16133T0 and PITG_20027T0) or (PITG_01201T0) or (PITG_02047T0) or (PITG_16299T0) or (PITG_04940T0) or (PITG_05448T0) or (PITG_10482T0) or (PITG_01353T0) or (PITG_06421T0) or (PITG_00939T0) or (PITG_17617T0) or (PITG_00140T0 and PITG_15837T0) or (PITG_15696T0) or (PITG_06792T0) or (PITG_05433T0) or (PITG_08995T0 and PITG_09042T0) or (PITG_03401T0) or (PITG_15837T0) or (PITG_14828T0) or (PITG_10518T0) or (PITG_00140T0) or (PITG_20385T0) or (PITG_00885T0) or (PITG_20173T0 and PITG_07860T0) or (PITG_05128T0) or (PITG_03995T0) or (PITG_16133T0 and PITG_16267T0 and PITG_16103T0) or (PITG_10967T0) or (PITG_17950T0) or (PITG_19146T0) or (PITG_10081T0) or (PITG_05377T0) or (PITG_07145T0) or (PITG_20187T0) or (PITG_03500T0) or (PITG_03038T0 and PITG_06564T0) or (PITG_22381T0) or (PITG_17041T0) or (PITG_00385T0) or (PITG_10509T0) or (PITG_12166T0) or (PITG_07744T0) or (PITG_07192T0) or (PITG_22750T0 and PITG_23183T0 and PITG_23133T0 and PITG_22682T0 and PITG_23151T0 and PITG_22904T0 and PITG_23190T0 and PITG_13451T0 and PITG_04933T0 and PITG_23121T0 and PITG_22842T0 and PITG_22797T0 and PITG_12075T0) or (PITG_09988T0) or (PITG_15820T0).
- an aminopeptidase substrate + H2O → a peptide + a proteinogenic amino acid + 2 H+ in the cytosol. aminopeptidase, encoded by (PITG_15413T0 and PITG_21284T0 and PITG_21860T0 and PITG_15392T0) or (PITG_13074T0) or (PITG_12482T0 and PITG_08570T0) or (PITG_08804T0 and PITG_02917T0) or (PITG_09504T0) or (PITG_07354T0) or (PITG_04838T0) or (PITG_01619T0 and PITG_01616T0) or (PITG_12211T0 and PITG_12220T0) or (PITG_04457T0) or (PITG_04875T0) or (PITG_08570T0) or (PITG_02114T0) or (PITG_01206T0) or (PITG_12259T0 and PITG_16055T0) or (PITG_03837T0).
- N-ethylmaleimide + NADPH + H+ → N-ethylsuccinimide + NADP+ in the cytosol. RXN0-5101, encoded by (PITG_00692T0 and PITG_06569T0 and PITG_08491T0 and PITG_12788T0 and PITG_21295T0) or (PITG_01111T0 and PITG_00692T0 and PITG_06569T0 and PITG_08491T0 and PITG_10320T0 and PITG_04294T0 and PITG_19250T0 and PITG_14722T0 and PITG_14725T0 and PITG_22265T0 and PITG_01110T0 and PITG_12788T0 and PITG_04021T0 and PITG_21295T0 and PITG_14721T0 and PITG_18170T0 and PITG_09029T0 and PITG_17360T0).
- FMN + H2O → riboflavin + phosphate in the cytosol. Riboflavin-5-phosphate phosphohydrolase (acid optimum), encoded by (PITG_19977T0 and PITG_07575T0) or (PITG_06845T0) or (PITG_11164T0).
- 2 H+ + riboflavin + NADPH → reduced riboflavin + NADP+ in the cytosol. riboflavin reductase (NADPH), encoded by PITG_01769T0.
- DL-allothreonine → acetaldehyde + glycine in the cytosol. RXN0-5234, encoded by (PITG_06427T0) or (PITG_14696T0).
- ubiquinone-6 + NADH + H+ → ubiquinol-6 + NAD+ in the cytosol. NADH dehydrogenase, mitochondrial, encoded by (PITG_14848T0 and PITG_14863T0) or (PITG_14849T0) or (PITG_03240T0) or (PITG_02223T0).
- GTP + H2O → H+ + GDP + phosphate in the cytosol. GTP phosphohydrolase (vesicle-releasing), encoded by (PITG_17690T0) or (PITG_16878T0) or (PITG_01171T0) or (PITG_00183T0) or (PITG_22657T0) or (PITG_08100T0) or (PITG_10941T0) or (PITG_16915T0) or (PITG_08480T0 and PITG_08519T0 and PITG_08521T0) or (PITG_03292T0) or (PITG_18421T0) or (PITG_03832T0) or (PITG_01246T0) or (PITG_12524T0) or (PITG_05058T0 and PITG_16556T0 and PITG_17205T0 and PITG_19679T0 and PITG_21051T0 and PITG_13446T0) or (PITG_15288T0) or (PITG_17258T0) or (PITG_00681T0).
- CTP + a 2,3,4-saturated 1,2-diacyl-sn-glycerol 3-phosphate + H+ → diphosphate + a CDP-2,3,4-saturated-diacylglycerol in the cytosol. phosphatidate cytidylyltransferase, encoded by (PITG_10026T0) or (PITG_09452T0) or (PITG_09675T0 and PITG_09674T0 and PITG_16340T0 and PITG_09672T0) or (PITG_09997T0) or (PITG_09675T0 and PITG_09672T0) or (PITG_16340T0) or (PITG_10463T0) or (PITG_14456T0).
- a sulfurated + hydrogen cyanide → thiocyanate + H+ + an unsulfurated in the cytosol. RXN0-6359, encoded by (PITG_00427T0) or (PITG_19737T0) or (PITG_03603T0) or (PITG_18101T0 and PITG_18102T0).
- thiocyanate ⇌ isothiocyanate in the cytosol. RXN-18232, no gene assigned.
- ITP + H2O → IMP + diphosphate + H+ in the cytosol. Inosine 5'-triphosphate pyrophosphohydrolase, encoded by PITG_03601T0.
- a ubiquinone + (S)-dihydroorotate → a ubiquinol + orotate in the cytosol. dihydroorotate dehydrogenase, encoded by (PITG_01913T0 and PITG_21310T0) or (PITG_17879T0).
- a phosphatidylethanolamine + H2O → a 1-lysophosphatidylethanolamine + a fatty acid + H+ in the cytosol. RXN0-6952, encoded by (PITG_15077T0 and PITG_15072T0) or (PITG_11120T0).
- a 1-lysophosphatidylethanolamine + H2O → a carboxylate + sn-glycero-3-phosphoethanolamine + H+ in the cytosol. RXN-19311, encoded by (PITG_22946T0 and PITG_22947T0) or (PITG_21336T0 and PITG_00417T0) or (PITG_10270T0) or (PITG_12316T0) or (PITG_21995T0 and PITG_02766T0 and PITG_03002T0 and PITG_19790T0).
- CTP + 2 hydroxyl radical → 5-hydroxy-CTP + H2O in the cytosol. RXN0-7080, no gene assigned.
- α-L-fucopyranosyl-(1→3)-N-acetyl-D-glucosamine + H2O → L-fucopyranose + N-Acetyl-D-glucosamine in the cytosol. RXN197R-54, encoded by (PITG_16205T0) or (PITG_16206T0) or (PITG_16206T0 and PITG_16205T0) or (PITG_16177T0).
- protochlorophyllide a + NADPH + H+ + hν → chlorophyllide a + NADP+ in the cytosol. NADPH-protochlorophyllide oxidoreductase, encoded by PITG_06756T0.
- S-adenosyl-L-methionine + a [phospholipid]-palmitoleate → a [phospholipid]-8-(2-hexylcyclopropyl)octanoate + S-adenosyl-L-homocysteine + H+ in the cytosol. RXN1G01-65, encoded by (PITG_18725T0 and PITG_18728T0) or (PITG_02277T0).
- H+ [extracellular] + NADH [extracellular] + a plastoquinone [cytosol] → NAD+ [extracellular] + a plastoquinol [cytosol]. NAD(P)H dehydrogenase (quinone), encoded by (PITG_22462T0 and PITG_13763T0 and PITG_13737T0 and PITG_13761T0 and PITG_12444T0 and PITG_19721T0 and PITG_13762T0) or (PITG_05939T0) or (PITG_11218T0) or (PITG_13737T0) or (PITG_13761T0 and PITG_12444T0 and PITG_13763T0 and PITG_13762T0) or (PITG_22462T0 and PITG_19721T0).
- 1,2-dipalmitoyl-sn-glycerol + CDP-choline → 1,2-dipalmitoyl-sn-glycero-3-phosphocholine + CMP + H+ in the cytosol. 1-alkyl-2-acetyl-m-glycerol:CDPcholine choline phosphotransferase, encoded by (PITG_12106T0) or (PITG_02842T0 and PITG_18007T0) or (PITG_10026T0).
- 3-[(3'-methylsulfanyl)propyl]malate + NAD+ → CO2 + NADH + 6-(methylsulfanyl)-2-oxohexanoate in the cytosol. 3-(3'-methylthio)propylmalate oxidoreductase (decarboxylating), encoded by PITG_04441T0.
- 3-[(4'-methylsulfanyl)butyl]malate + NAD+ → 7-(methylsulfanyl)-2-oxoheptanoate + CO2 + NADH in the cytosol. 3-(4'-methylthio)butylmalate oxidoreductase (decarboxylating), encoded by PITG_04441T0.
- 3-[(5'-methylsulfanyl)pentyl]malate + NAD+ → 8-(methylsulfanyl)-2-oxooctanoate + CO2 + NADH in the cytosol. 3-(5'-methylthio)pentylmalate oxidoreductase (decarboxylating), encoded by PITG_04441T0.
- 3-[(6'-methylsulfanyl)hexyl]malate + NAD+ → 9-(methylsulfanyl)-2-oxononanoate + CO2 + NADH in the cytosol. 3-(6'-methylthio)hexylmalate oxidoreductase (decarboxylating), encoded by PITG_04441T0.
- 3-[(7'-methylsulfanyl)heptyl]malate + NAD+ → 10-(methylsulfanyl)-2-oxodecanoate + CO2 + NADH in the cytosol. 3-(7'-methylthio)heptylmalate oxidoreductase (decarboxylating), encoded by PITG_04441T0.
- dioxygen + an (S)-2-hydroxycarboxylate → hydrogen peroxide + a 2-oxo carboxylate in the cytosol. (S)-2-hydroxy-acid oxidase, encoded by (PITG_07790T0 and PITG_22840T0) or (PITG_05555T0 and PITG_05553T0 and PITG_05556T0) or (PITG_10509T0).
- an S-alkyl-L-cysteine + H2O → an alkyl-thiol + pyruvate + ammonium in the cytosol. S-alkyl-L-cysteinase, encoded by (PITG_13402T0) or (PITG_03827T0) or (PITG_03678T0) or (PITG_10590T0).
- ATP + D-sedoheptulose → ADP + D-sedoheptulose 7-phosphate + H+ in the cytosol. ATP:sedoheptulose 7-phosphate, encoded by (PITG_06625T0) or (PITG_12675T0) or (PITG_12674T0).
- sepiapterin + NADPH + H+ → L-erythro-7,8-dihydrobiopterin + NADP+ in the cytosol. 7,8-Dihydrobiopterin:NADP+ oxidoreductase, encoded by (PITG_15704T0 and PITG_11445T0) or (PITG_23058T0).
- UDP-α-D-glucose + a sterol → a sterol 3-β-D-glucoside + UDP + H+ in the cytosol. STEROL-GLUCOSYLTRANSFERASE-RXN, encoded by PITG_22471T0 and PITG_21507T0.
- a sugar phosphate + H2O → a sugar + phosphate in the cytosol. sugar-phosphatase, encoded by (PITG_09923T0) or (PITG_02038T0).
- ATP + a tau protein ⇌ ADP + an O-phospho-tau protein in the cytosol. ATP:[tau-protein] O-phosphotransferase, encoded by (PITG_10998T0) or (PITG_15970T0) or (PITG_06223T0) or (PITG_07809T0) or (PITG_13860T0) or (PITG_02212T0).
- testosterone + NAD+ ⇌ androstenedione + NADH + H+ in the cytosol. Testosterone:NAD+ oxidoreductase, encoded by PITG_05939T0.
- dioxygen + 2 R'C(R)SH → R'C(R)S-S(R)CR' + hydrogen peroxide in the cytosol. sulfhydryl oxidase, encoded by (PITG_05496T0) or (PITG_03468T0) or (PITG_03909T0 and PITG_21553T0 and PITG_03911T0 and PITG_21552T0 and PITG_14917T0 and PITG_21551T0 and PITG_03910T0) or (PITG_13562T0) or (PITG_19846T0).